Pathway: Biosynthesis of secondary metabolites - Janibacter terrae (part 2 of 2)
KEGG pathway jtr01110
Organism: Janibacter terrae (Prokaryotes > Bacteria > Actinomycetota > Janibacter)
Projected from a reference pathway through KEGG orthologs, so not all of it need apply to this organism.
Only part of this genome's gene assignments is listed here.

## Further reactions
- 5-O-(1-Carboxyvinyl)-3-phosphoshikimate <=> Chorismate. 5-O-(1-Carboxyvinyl)-3-phosphoshikimate <=> Chorismate + Orthophosphate (R01714, EC 4.2.3.5). Catalysed by chorismate synthase: aroC (V3C34_11900).
- N-(5-Phospho-D-ribosyl)anthranilate <=> 1-(2-Carboxyphenylamino)-1-deoxy-D-ribulose 5-phosphate (R03509, EC 5.3.1.24). Catalysed by phosphoribosyl isomerase A: priA.
- 1-(2-Carboxyphenylamino)-1-deoxy-D-ribulose 5-phosphate <=> Indoleglycerol phosphate. 1-(2-Carboxyphenylamino)-1-deoxy-D-ribulose 5-phosphate <=> Indoleglycerol phosphate + CO2 + H2O (R03508, EC 4.1.1.48). Catalysed by indole-3-glycerol phosphate synthase: trpC (V3C34_11680).
- Indoleglycerol phosphate <=> L-Tryptophan. L-Serine + Indoleglycerol phosphate <=> L-Tryptophan + D-Glyceraldehyde 3-phosphate + H2O (R02722, EC 4.2.1.20). Catalysed by tryptophan synthase alpha chain: trpA.
- Prephenate <=> Phenylpyruvate. Prephenate <=> Phenylpyruvate + H2O + CO2 (R01373, EC 4.2.1.51). Catalysed by prephenate dehydratase: pheA (V3C34_02735).
- Fe-coproporphyrin III <=> Heme. Fe-coproporphyrin III + 2 Hydrogen peroxide <=> Heme + 2 CO2 + 4 H2O (R11522, EC 1.3.98.5). Catalysed by hydrogen peroxide-dependent heme synthase: hemQ (V3C34_09980).
- L-Arogenate <=> L-Phenylalanine. L-Arogenate <=> L-Phenylalanine + H2O + CO2 (R00691, EC 4.2.1.51). Catalysed by prephenate dehydratase: pheA.
- L-Histidine => Hercynine. L-Histidine + 3 S-Adenosyl-L-methionine + H+ <=> Hercynine + 3 S-Adenosyl-L-homocysteine (R01169, EC 2.1.1.44). Catalysed by L-histidine Nalpha-methyltransferase: egtD (V3C34_03245).
- Ultra-long-chain mono-unsaturated 3-oxo-fatty acyl-[acyl-carrier protein] <=> Ultra-long-chain mono-unsaturated (3R)-3-hydroxyacyl-[acyl-carrier protein]. Ultra-long-chain mono-unsaturated (3R)-3-hydroxyacyl-[acyl-carrier protein] + NADP+ <=> Ultra-long-chain mono-unsaturated 3-oxo-fatty acyl-[acyl-carrier protein] + NADPH + H+ (R13267, EC 1.1.1.-). Catalysed by meromycolic acid 3-oxoacyl-[acyl-carrier protein] reductase: fabG (V3C34_11225).
- Ultra-long-chain mono-unsaturated trans-2-enoyl-[acyl-carrier protein] <=> Ultra-long-chain mono-unsaturated acyl-[acyl-carrier protein]. Ultra-long-chain mono-unsaturated acyl-[acyl-carrier protein] + NAD+ <=> Ultra-long-chain mono-unsaturated trans-2-enoyl-[acyl-carrier protein] + NADH + H+ (R13269, EC 1.3.1.118). Catalysed by meromycolic acid enoyl-[acyl-carrier protein] reductase: fabI (V3C34_11220).
- Ultra-long-chain di-unsaturated 3-oxo-fatty acyl-[acyl-carrier protein] <=> Ultra-long-chain di-unsaturated (3R)-3-hydroxyacyl-[acyl-carrier protein]. Ultra-long-chain di-unsaturated (3R)-3-hydroxyacyl-[acyl-carrier protein] + NADP+ <=> Ultra-long-chain di-unsaturated 3-oxo-fatty acyl-[acyl-carrier protein] + NADPH + H+ (R13271, EC 1.1.1.-). Catalysed by meromycolic acid 3-oxoacyl-[acyl-carrier protein] reductase: fabG.
- Ultra-long-chain di-unsaturated trans-2-enoyl-[acyl-carrier protein] <=> Ultra-long-chain di-unsaturated acyl-[acyl-carrier protein]. Ultra-long-chain di-unsaturated acyl-[acyl-carrier protein] + NAD+ <=> Ultra-long-chain di-unsaturated trans-2-enoyl-[acyl-carrier protein] + NADH + H+ (R13273, EC 1.3.1.118). Catalysed by meromycolic acid enoyl-[acyl-carrier protein] reductase: fabI.
- Propanoyl-CoA + Acetyl-CoA <=> 2-Methylacetoacetyl-CoA. Propanoyl-CoA + Acetyl-CoA <=> CoA + 2-Methylacetoacetyl-CoA (R00927, EC 2.3.1.16). Catalysed by acetyl-CoA acyltransferase: V3C34_05555.
- Acetaldehyde <=> Acetate. Acetaldehyde + NADP+ + H2O <=> Acetate + NADPH + H+ (R00711, EC 1.2.1.-). Catalysed by aldehyde dehydrogenase: V3C34_00490.
- Malonyl-CoA <=> Dodecanoyl-[acyl-carrier protein]. Malonyl-CoA + Acetyl-CoA <=> Dodecanoyl-[acyl-carrier protein] (R11671). Catalysed by 3-oxoacyl-[acyl-carrier protein] reductase: V3C34_01520, V3C34_04585, fabG (V3C34_12975).
- Pyruvate <=> Phosphoenolpyruvate. ATP + Pyruvate <=> ADP + Phosphoenolpyruvate (R00200, EC 2.7.1.40). Catalysed by pyruvate kinase: pyk (V3C34_11640).
- Pyruvate <=> Acetyl-CoA. Pyruvate + CoA + NAD+ <=> Acetyl-CoA + CO2 + NADH + H+ (R00209, EC 1.2.1.104). Catalysed by pyruvate dehydrogenase E1 component: aceE (V3C34_12660); dihydrolipoyl dehydrogenase: lpdA; pyruvate dehydrogenase E2 component (dihydrolipoyllysine-residue acetyltransferase): sucB (V3C34_09490).
- Pyruvate <=> Acetyl-CoA. 2 Reduced ferredoxin + Acetyl-CoA + CO2 + 2 H+ <=> 2 Oxidized ferredoxin + Pyruvate + CoA (R01196, EC 1.2.7.11). Catalysed by 2-oxoglutarate/2-oxoacid ferredoxin oxidoreductase subunit alpha: V3C34_05360; 2-oxoglutarate/2-oxoacid ferredoxin oxidoreductase subunit beta: V3C34_05355.
- Dimethylallyl diphosphate <=> tRNA containing 6-isopentenyladenosine. Dimethylallyl diphosphate + tRNA adenine <=> Diphosphate + tRNA containing 6-isopentenyladenosine (R01122, EC 2.5.1.75). Catalysed by tRNA dimethylallyltransferase: miaA (V3C34_13170).
- 2-Oxoglutarate <=> Succinyl-CoA. 2 Reduced ferredoxin + Succinyl-CoA + CO2 + 2 H+ <=> 2 Oxidized ferredoxin + 2-Oxoglutarate + CoA (R01197, EC 1.2.7.11, 1.2.7.3). Catalysed by 2-oxoglutarate/2-oxoacid ferredoxin oxidoreductase subunit alpha: V3C34_05360; 2-oxoglutarate/2-oxoacid ferredoxin oxidoreductase subunit beta: V3C34_05355.
- 2-Oxoglutarate <=> Succinyl-CoA. 2-Oxoglutarate + CoA + NAD+ <=> Succinyl-CoA + CO2 + NADH + H+ (R08549, EC 1.2.1.105). Catalysed by dihydrolipoyl dehydrogenase: lpdA.
- L-Glutamate <=> 2-Oxoglutarate. 2 L-Glutamate + NADP+ <=> L-Glutamine + 2-Oxoglutarate + NADPH + H+ (R00114, EC 1.4.1.13). Catalysed by glutamate synthase (NADPH) large chain: gltB (V3C34_11650).
- L-Glutamate <=> L-Glutamyl 5-phosphate. ATP + L-Glutamate <=> ADP + L-Glutamyl 5-phosphate (R00239, EC 2.7.2.11). Catalysed by glutamate 5-kinase: proB (V3C34_08330).
- N-Acetyl-L-glutamate <=> N-Acetyl-L-glutamate 5-phosphate. ATP + N-Acetyl-L-glutamate <=> ADP + N-Acetyl-L-glutamate 5-phosphate (R02649, EC 2.7.2.8). Catalysed by acetylglutamate kinase: argB (V3C34_12080).
- L-Glutamate + L-Aspartate 4-semialdehyde <=> 2-Oxoglutarate + L-2,4-Diaminobutanoate (R06977, EC 2.6.1.76). Catalysed by diaminobutyrate-2-oxoglutarate transaminase: ectB (V3C34_10590).
- Uroporphyrinogen I <=> Coproporphyrinogen I. Uroporphyrinogen I <=> Coproporphyrinogen I + 4 CO2 (R04972, EC 4.1.1.37). Catalysed by uroporphyrinogen decarboxylase: hemE.
- Coproporphyrinogen III <=> Coproporphyrin III. Coproporphyrinogen III + 3 Oxygen <=> Coproporphyrin III + 3 Hydrogen peroxide (R04178, EC 1.3.3.15). Catalysed by protoporphyrinogen/coproporphyrinogen III oxidase: hemG.
- Heme O <=> Heme A. Heme O + H2O + 2 Acceptor <=> Heme A + 2 Reduced acceptor (R07412, EC 1.17.99.9). Catalysed by heme a synthase: V3C34_11345.
- 3-Phospho-D-glycerate <=> 3-Phosphonooxypyruvate. 3-Phospho-D-glycerate + NAD+ <=> 3-Phosphonooxypyruvate + NADH + H+ (R01513, EC 1.1.1.95). Catalysed by D-3-phosphoglycerate dehydrogenase / 2-oxoglutarate reductase: serA (V3C34_15695).
- L-Serine <=> Pyruvate. L-Serine <=> Pyruvate + Ammonia (R00220, EC 4.3.1.19). Catalysed by threonine dehydratase: V3C34_01405.
- L-Serine <=> O-Phospho-L-serine. O-Phospho-L-serine + H2O <=> L-Serine + Orthophosphate (R00582, EC 3.1.3.3). Catalysed by phosphoserine phosphatase: serB (V3C34_11215).
- O-Phospho-L-serine <=> 3-Phosphonooxypyruvate. O-Phospho-L-serine + 2-Oxoglutarate <=> 3-Phosphonooxypyruvate + L-Glutamate (R04173, EC 2.6.1.52). Catalysed by phosphoserine aminotransferase: serC (V3C34_04895).
- L-Cystathionine <=> L-Homocysteine. L-Cystathionine + H2O <=> L-Homocysteine + Ammonia + Pyruvate (R01286, EC 4.4.1.13). Catalysed by cysteine-S-conjugate beta-lyase: V3C34_10600.
- L-Homocysteine <=> L-Methionine. 5-Methyltetrahydrofolate + L-Homocysteine <=> Tetrahydrofolate + L-Methionine (R00946, EC 2.1.1.13). Catalysed by 5-methyltetrahydrofolate--homocysteine methyltransferase: metH (V3C34_10970).
- 2-(2'-Methylthio)ethylmalic acid <=> 3-(2'-Methylthio)ethylmalic acid (R08620, EC 4.2.1.170). Catalysed by 3-isopropylmalate/(R)-2-methylmalate dehydratase large subunit: leuC.
- 2-Phospho-D-glycerate <=> Phosphoenolpyruvate. 2-Phospho-D-glycerate <=> Phosphoenolpyruvate + H2O (R00658, EC 4.2.1.11). Catalysed by enolase 1/2/3: eno (V3C34_15885).
- 2-Phospho-D-glycerate <=> 3-Phospho-D-glycerate (R01518, EC 5.4.2.11). Catalysed by 2,3-bisphosphoglycerate-dependent phosphoglycerate mutase: V3C34_04050.
- Ammonia <=> L-Glutamine. L-Glutamine + H2O <=> L-Glutamate + Ammonia (R00256, EC 3.5.1.2, 6.3.5.5). Catalysed by carbamoyl-phosphate synthase large subunit: carB; carbamoyl-phosphate synthase small subunit: carA; phosphoribosylformylglycinamidine synthase subunit PurQ / glutaminase: purQ (V3C34_03710).
- L-Proline <=> (S)-1-Pyrroline-5-carboxylate. L-Proline + NAD+ <=> (S)-1-Pyrroline-5-carboxylate + NADH + H+ (R01248, EC 1.5.1.2). Catalysed by pyrroline-5-carboxylate reductase: proC (V3C34_16220).
- L-Proline <=> (S)-1-Pyrroline-5-carboxylate. L-Proline + NADP+ <=> (S)-1-Pyrroline-5-carboxylate + NADPH + H+ (R01251, EC 1.5.1.2). Catalysed by pyrroline-5-carboxylate reductase: proC.
- ATP + Glycerol <=> ADP + sn-Glycerol 3-phosphate (R00847, EC 2.7.1.30). Catalysed by glycerol kinase: glpK (V3C34_13145).
- ADP <=> ATP. ATP + NDP <=> ADP + Nucleoside triphosphate (R00331, EC 2.7.4.6). Catalysed by nucleoside-diphosphate kinase: ndk (V3C34_13465).
- N-Acetyl-L-glutamate 5-semialdehyde <=> N-Acetyl-L-glutamate 5-phosphate. N-Acetyl-L-glutamate 5-semialdehyde + Orthophosphate + NADP+ <=> N-Acetyl-L-glutamate 5-phosphate + NADPH + H+ (R03443, EC 1.2.1.38). Catalysed by N-acetyl-gamma-glutamyl-phosphate reductase: argC (V3C34_12090).
- D-Ribulose 5-phosphate <=> D-Xylulose 5-phosphate (R01529, EC 5.1.3.1). Catalysed by ribulose-phosphate 3-epimerase: rpe (V3C34_11735).
- D-Fructose 1,6-bisphosphate <=> Glycerone phosphate + D-Glyceraldehyde 3-phosphate (R01068, EC 4.1.2.13). Catalysed by fructose-bisphosphate aldolase, class II: fbaA (V3C34_03625).
- D-Glyceraldehyde 3-phosphate <=> Glycerone phosphate (R01015, EC 5.3.1.1). Catalysed by triosephosphate isomerase (TIM): tpiA (V3C34_11395).
- D-Glyceraldehyde 3-phosphate + D-Fructose 6-phosphate <=> D-Erythrose 4-phosphate + D-Xylulose 5-phosphate. D-Fructose 6-phosphate + D-Glyceraldehyde 3-phosphate <=> D-Erythrose 4-phosphate + D-Xylulose 5-phosphate (R01067, EC 2.2.1.1). Catalysed by transketolase: tkt (V3C34_11355).
- D-Glyceraldehyde 3-phosphate + Sedoheptulose 7-phosphate <=> D-Xylulose 5-phosphate + D-Ribose 5-phosphate. Sedoheptulose 7-phosphate + D-Glyceraldehyde 3-phosphate <=> D-Ribose 5-phosphate + D-Xylulose 5-phosphate (R01641, EC 2.2.1.1). Catalysed by transketolase: tkt.
- D-Ribose 5-phosphate <=> D-Ribulose 5-phosphate (R01056, EC 5.3.1.6). Catalysed by ribose 5-phosphate isomerase B: V3C34_13700.
- D-Glyceraldehyde 3-phosphate + Sedoheptulose 7-phosphate <=> D-Erythrose 4-phosphate + D-Fructose 6-phosphate. Sedoheptulose 7-phosphate + D-Glyceraldehyde 3-phosphate <=> D-Erythrose 4-phosphate + D-Fructose 6-phosphate (R08575, EC 2.2.1.2). Catalysed by transaldolase: tal (V3C34_11360).
- D-Fructose 6-phosphate <=> D-Fructose 1,6-bisphosphate. D-Fructose 1,6-bisphosphate + H2O <=> D-Fructose 6-phosphate + Orthophosphate (R00762, EC 3.1.3.11). Catalysed by fructose-1,6-bisphosphatase II: glpX (V3C34_05970).
- 2-Oxoadipate <=> Glutaryl-CoA. 2-Oxoadipate + CoA + NAD+ <=> Glutaryl-CoA + CO2 + NADH + H+ (R01933, EC 1.2.1.-). Catalysed by dihydrolipoyl dehydrogenase: lpdA.
- Indole <=> L-Tryptophan. L-Serine + Indole <=> L-Tryptophan + H2O (R00674, EC 4.2.1.20). Catalysed by tryptophan synthase alpha chain: trpA.
- (S)-Malate <=> Fumarate. (S)-Malate <=> Fumarate + H2O (R01082, EC 4.2.1.2). Catalysed by fumarate hydratase, class II: fumC (V3C34_01135).
- D-Glucose 1-phosphate <=> alpha-D-Glucose 6-phosphate (R00959, EC 5.4.2.2). Catalysed by phosphoglucomutase: pgm (V3C34_00415).
- alpha-D-Glucose 6-phosphate <=> beta-D-Glucose 6-phosphate (R02739, EC 5.3.1.9). Catalysed by glucose-6-phosphate isomerase: V3C34_11365.
- beta-D-Glucose 6-phosphate <=> D-Glucono-1,5-lactone 6-phosphate. beta-D-Glucose 6-phosphate + NADP+ <=> D-Glucono-1,5-lactone 6-phosphate + NADPH + H+ (R02736, EC 1.1.1.363, 1.1.1.49). Catalysed by glucose-6-phosphate 1-dehydrogenase: zwf (V3C34_11370).
- D-Glucono-1,5-lactone 6-phosphate <=> 6-Phospho-D-gluconate. D-Glucono-1,5-lactone 6-phosphate + H2O <=> 6-Phospho-D-gluconate (R02035, EC 3.1.1.31). Catalysed by 6-phosphogluconolactonase: pgl (V3C34_11380).
- 6-Phospho-D-gluconate <=> D-Ribulose 5-phosphate. 6-Phospho-D-gluconate + NADP+ <=> D-Ribulose 5-phosphate + CO2 + NADPH + H+ (R01528, EC 1.1.1.44). Catalysed by 6-phosphogluconate dehydrogenase: gnd (V3C34_02270).
- 6-Phospho-D-gluconate <=> D-Ribulose 5-phosphate. 6-Phospho-D-gluconate + NAD+ <=> D-Ribulose 5-phosphate + CO2 + NADH + H+ (R10221, EC 1.1.1.343). Catalysed by 6-phosphogluconate dehydrogenase: gnd.
- beta-D-Glucose 6-phosphate <=> D-Glucono-1,5-lactone 6-phosphate. beta-D-Glucose 6-phosphate + NAD+ <=> D-Glucono-1,5-lactone 6-phosphate + NADH + H+ (R10907, EC 1.1.1.363). Catalysed by glucose-6-phosphate 1-dehydrogenase: zwf.
- alpha-D-Glucose 6-phosphate <=> beta-D-Fructose 6-phosphate (R02740, EC 5.3.1.9). Catalysed by glucose-6-phosphate isomerase: V3C34_11365.
- alpha-D-Glucose 6-phosphate <=> D-Fructose 6-phosphate (R13199, EC 5.3.1.9). Catalysed by glucose-6-phosphate isomerase: V3C34_11365.
- D-Glucose 1-phosphate <=> D-Glucose 6-phosphate (R08639, EC 5.4.2.2). Catalysed by phosphoglucomutase: pgm.
- D-Glucose 6-phosphate <=> D-Glucose. ATP + D-Glucose <=> ADP + D-Glucose 6-phosphate (R00299, EC 2.7.1.2). Catalysed by glucokinase: V3C34_09680.
- D-Glucose 6-phosphate <=> D-Fructose 6-phosphate (R00771, EC 5.3.1.9). Catalysed by glucose-6-phosphate isomerase: V3C34_11365.
- Starch <=> D-Glucose 1-phosphate. Starch + Orthophosphate <=> Amylose + D-Glucose 1-phosphate (R02111, EC 2.4.1.1). Catalysed by glycogen phosphorylase: glgP (V3C34_07390); 4-alpha-glucanotransferase: malQ (V3C34_06245).
- Succinate <=> Succinyl-CoA. ATP + Succinate + CoA <=> ADP + Orthophosphate + Succinyl-CoA (R00405, EC 6.2.1.5). Catalysed by succinyl-CoA synthetase alpha subunit: sucD (V3C34_15505); succinyl-CoA synthetase beta subunit: sucC (V3C34_15510).
- Succinate <=> Succinyl-CoA. Succinyl-CoA + Acetate <=> Acetyl-CoA + Succinate (R10343, EC 2.8.3.18). Catalysed by succinyl-CoA:acetate CoA-transferase: V3C34_09245.
- L-Threonine <=> 2-Oxobutanoate. L-Threonine <=> 2-Oxobutanoate + Ammonia (R00996, EC 4.3.1.19). Catalysed by threonine dehydratase: V3C34_01405.
- Aminofructose 6-phosphate <=> Iminoerythrose 4-phosphate. Aminofructose 6-phosphate + D-Ribose 5-phosphate <=> Iminoerythrose 4-phosphate + Sedoheptulose 7-phosphate (R06590, EC 2.2.1.1). Catalysed by transketolase: tkt.
- IMP <=> 1-(5'-Phosphoribosyl)-5-formamido-4-imidazolecarboxamide. IMP + H2O <=> 1-(5'-Phosphoribosyl)-5-formamido-4-imidazolecarboxamide (R01127, EC 3.5.4.10). Catalysed by phosphoribosylaminoimidazolecarboxamide formyltransferase / IMP cyclohydrolase: purH (V3C34_15460).
- Xanthosine 5'-phosphate <=> Xanthine. Xanthosine 5'-phosphate + Diphosphate <=> Xanthine + 5-Phospho-alpha-D-ribose 1-diphosphate (R02142, EC 2.4.2.8). Catalysed by hypoxanthine phosphoribosyltransferase: hpt (V3C34_16530).
- Sulfate <=> Adenylyl sulfate. ATP + Sulfate <=> Diphosphate + Adenylyl sulfate (R00529, EC 2.7.7.4). Catalysed by sulfate adenylyltransferase subunit 2: cysD (V3C34_06990).
- Ethanol <=> Acetaldehyde. Ethanol + NAD+ <=> Acetaldehyde + NADH + H+ (R00754, EC 1.1.1.1). Catalysed by alcohol dehydrogenase, propanol-preferring: V3C34_17220.
- 5-Phosphoribosylamine <=> 5-Phospho-alpha-D-ribose 1-diphosphate. 5-Phosphoribosylamine + Diphosphate + L-Glutamate <=> L-Glutamine + 5-Phospho-alpha-D-ribose 1-diphosphate + H2O (R01072, EC 2.4.2.14). Catalysed by amidophosphoribosyltransferase: purF (V3C34_03750).
- beta-D-Glucose <=> beta-D-Glucose 6-phosphate. ATP + beta-D-Glucose <=> ADP + beta-D-Glucose 6-phosphate (R01600, EC 2.7.1.2). Catalysed by glucokinase: V3C34_09680.
- alpha-D-Glucose <=> alpha-D-Glucose 6-phosphate. ATP + alpha-D-Glucose <=> ADP + alpha-D-Glucose 6-phosphate (R01786, EC 2.7.1.2). Catalysed by glucokinase: V3C34_09680.
- N-Acetylornithine <=> N-Acetyl-L-glutamate 5-semialdehyde. N-Acetylornithine + 2-Oxoglutarate <=> N-Acetyl-L-glutamate 5-semialdehyde + L-Glutamate (R02283, EC 2.6.1.11). Catalysed by acetylornithine/N-succinyldiaminopimelate aminotransferase: V3C34_12075.
- (S)-3-Hydroxybutanoyl-CoA <=> Crotonoyl-CoA. (S)-3-Hydroxybutanoyl-CoA <=> Crotonoyl-CoA + H2O (R03026, EC 4.2.1.17). Catalysed by enoyl-CoA hydratase: V3C34_17105.
- Links (S)-2-Methylbutanoyl-CoA and CoA. (S)-2-Methylbutanoyl-CoA + Enzyme N6-(dihydrolipoyl)lysine <=> CoA + [Dihydrolipoyllysine-residue (2-methylpropanoyl)transferase] S-(2-methylbutanoyl)dihydrolipoyllysine (R03174, EC 2.3.1.168). Catalysed by 2-oxoisovalerate dehydrogenase E2 component (dihydrolipoyl transacylase): V3C34_00105.
- 5-Phosphoribosylamine <=> 5'-Phosphoribosylglycinamide. ATP + 5-Phosphoribosylamine + Glycine <=> ADP + Orthophosphate + 5'-Phosphoribosylglycinamide (R04144, EC 6.3.4.13). Catalysed by phosphoribosylamine---glycine ligase: purD (V3C34_03665).
- 5'-Phosphoribosylglycinamide <=> 5'-Phosphoribosyl-N-formylglycinamide. 10-Formyltetrahydrofolate + 5'-Phosphoribosylglycinamide <=> Tetrahydrofolate + 5'-Phosphoribosyl-N-formylglycinamide (R04325, EC 2.1.2.2). Catalysed by phosphoribosylglycinamide formyltransferase 1: purN (V3C34_15465).
- 5'-Phosphoribosyl-N-formylglycinamide <=> 2-(Formamido)-N1-(5'-phosphoribosyl)acetamidine. ATP + 5'-Phosphoribosyl-N-formylglycinamide + L-Glutamine + H2O <=> ADP + Orthophosphate + 2-(Formamido)-N1-(5'-phosphoribosyl)acetamidine + L-Glutamate (R04463, EC 6.3.5.3). Catalysed by phosphoribosylformylglycinamidine synthase subunit PurS: purS (V3C34_03705); phosphoribosylformylglycinamidine synthase subunit PurQ / glutaminase: purQ; phosphoribosylformylglycinamidine synthase subunit PurL: purL (V3C34_03715).
- 2-(Formamido)-N1-(5'-phosphoribosyl)acetamidine <=> Aminoimidazole ribotide. ATP + 2-(Formamido)-N1-(5'-phosphoribosyl)acetamidine <=> ADP + Orthophosphate + Aminoimidazole ribotide (R04208, EC 6.3.3.1). Catalysed by phosphoribosylformylglycinamidine cyclo-ligase: purM (V3C34_03755).
- 5-Carboxyamino-1-(5-phospho-D-ribosyl)imidazole <=> 1-(5-Phospho-D-ribosyl)-5-amino-4-imidazolecarboxylate (R07405, EC 5.4.99.18). Catalysed by 5-(carboxyamino)imidazole ribonucleotide mutase: purE (V3C34_15045).
- 1-(5'-Phosphoribosyl)-5-amino-4-(N-succinocarboxamide)-imidazole <=> 1-(5'-Phosphoribosyl)-5-amino-4-imidazolecarboxamide. 1-(5'-Phosphoribosyl)-5-amino-4-(N-succinocarboxamide)-imidazole <=> Fumarate + 1-(5'-Phosphoribosyl)-5-amino-4-imidazolecarboxamide (R04559, EC 4.3.2.2). Catalysed by adenylosuccinate lyase: purB (V3C34_00250).
- 1-(5'-Phosphoribosyl)-5-amino-4-imidazolecarboxamide <=> 1-(5'-Phosphoribosyl)-5-formamido-4-imidazolecarboxamide. 10-Formyltetrahydrofolate + 1-(5'-Phosphoribosyl)-5-amino-4-imidazolecarboxamide <=> Tetrahydrofolate + 1-(5'-Phosphoribosyl)-5-formamido-4-imidazolecarboxamide (R04560, EC 2.1.2.3). Catalysed by phosphoribosylaminoimidazolecarboxamide formyltransferase / IMP cyclohydrolase: purH.
- (2S,3S)-3-Hydroxy-2-methylbutanoyl-CoA <=> 2-Methylbut-2-enoyl-CoA. (2S,3S)-3-Hydroxy-2-methylbutanoyl-CoA <=> 2-Methylbut-2-enoyl-CoA + H2O (R04204, EC 4.2.1.17). Catalysed by enoyl-CoA hydratase: V3C34_17105.
- Butanoyl-CoA <=> Crotonoyl-CoA. Butanoyl-CoA + NADP+ <=> Crotonoyl-CoA + NADPH + H+ (R09738, EC 1.3.1.86). Catalysed by crotonyl-CoA reductase: ccrA (V3C34_07325).
- Links Very-long-chain (3R)-3-hydroxyacyl-[acyl-carrier protein] and Very-long-chain 3-oxoacyl-[acyl-carrier protein]. Very-long-chain (3R)-3-hydroxyacyl-[acyl-carrier protein] + NADP+ <=> Very-long-chain 3-oxoacyl-[acyl-carrier protein] + NADPH + H+ (R13263, EC 1.1.1.-). Catalysed by meromycolic acid 3-oxoacyl-[acyl-carrier protein] reductase: fabG.
- Links Very-long-chain acyl-[acyl-carrier protein] and Very-long-chain trans-2-enoyl-[acyl-carrier protein]. Very-long-chain acyl-[acyl-carrier protein] + NAD+ <=> Very-long-chain trans-2-enoyl-[acyl-carrier protein] + NADH + H+ (R13265, EC 1.3.1.118). Catalysed by meromycolic acid enoyl-[acyl-carrier protein] reductase: fabI.
- Sucrose <=> D-Fructose. Sucrose + H2O <=> D-Fructose + D-Glucose (R00801, EC 3.2.1.20). Catalysed by alpha-glucosidase: V3C34_13725.
- alpha,alpha'-Trehalose 6-phosphate <=> alpha,alpha-Trehalose. alpha,alpha'-Trehalose 6-phosphate + H2O <=> alpha,alpha-Trehalose + Orthophosphate (R02778, EC 3.1.3.12). Catalysed by trehalose 6-phosphate phosphatase: otsB (V3C34_04140).
- (S)-3-Methyl-2-oxopentanoic acid + Enzyme N6-(lipoyl)lysine <=> [Dihydrolipoyllysine-residue (2-methylpropanoyl)transferase] S-(2-methylbutanoyl)dihydrolipoyllysine + CO2 (R04225, EC 1.2.4.4). Catalysed by 2-oxoisovalerate dehydrogenase E1 component subunit alpha: pdhA (V3C34_00115).
- Enzyme N6-(dihydrolipoyl)lysine + NAD+ <=> Enzyme N6-(lipoyl)lysine + NADH + H+ (R07618, EC 1.8.1.4). Catalysed by dihydrolipoyl dehydrogenase: lpdA.
- Long-chain acyl-[acyl-carrier protein] + NAD+ <=> Long-chain trans-2-enoyl-[acyl-carrier protein] + NADH + H+ (R13261, EC 1.3.1.118). Catalysed by meromycolic acid enoyl-[acyl-carrier protein] reductase: fabI.

## Other genes on the map
- ppdK (V3C34_00970): pyruvate, orthophosphate dikinase [K01006; EC 2.7.9.1]

## Modules complete in this genome
- Valine/isoleucine biosynthesis, pyruvate => valine / 2-oxobutanoate => isoleucine (M00019)
- Cysteine biosynthesis, serine => cysteine (M00021)
- Histidine biosynthesis, PRPP => histidine (M00026)
- Pantothenate biosynthesis, valine/L-aspartate => pantothenate (M00119)
- Leucine biosynthesis, 2-oxoisovalerate => 2-oxoisocaproate (M00432)
- dTDP-L-Rha biosynthesis, Glc-1P => dTDP-L-Rha (M00793)
